Reactions with no subsystem in an organism or community that the file does not name (part 1 of 7)
Subsystem of KEGGModel (opencobra/cobratoolbox), a genome-scale metabolic model of an organism or community that the file does not name. It holds 1989 reactions.

reaction | equation | compartment | EC | gene rule | PMID
polyphosphate polyphosphohydrolase | (Phosphate)n + 2 H2O <-> 3 Oligophosphate | cytosol | - | - | -
GTP:GTP guanylyltransferase | 2 GTP C10H12N5O14P3 <-> Diphosphate + gp4g | cytosol | - | - | -
2-Hydroxy-1,2-diphenylethanone benzaldehyde-lyase | Benzoin <-> 2 Benzaldehyde | cytosol | - | - | -
L-threo-3-Phenylserine benzaldehyde-lyase | L-threo-3-Phenylserine <-> Benzaldehyde + gly | cytosol | - | - | -
glycine:NAD+ oxidoreductase (deaminating) | H2O + NAD+ + gly <-> NH3 + H+ + glx + NADH | cytosol | - | - | -
Glycine:oxaloacetate aminotransferase | oaa + gly <-> glx + asp-L | cytosol | - | - | -
L-Aspartate:ammonia ligase (ADP-forming) | ATP C10H12N5O13P3 + NH3 + asp-L <-> Phosphate + ADP C10H12N5O10P2 + L-Asparagine | cytosol | - | - | -
1-beta-Aspartyl-N-acetyl-D-glucosaminylamine L-asparaginohydrolase | H2O + N4-(Acetyl-beta-D-glucosaminyl)asparagine <-> N-Acetyl-D-glucosamine + L-Asparagine | cytosol | - | - | -
L-Asparagine:hydroxylamine gamma-aspartyltransferase | Hydroxylamine + L-Asparagine <-> NH3 + L-Aspartylhydroxamate | cytosol | - | - | -
N-Acetyl-D-glucosamine:NAD+ 1-oxidoreductase | H2O + N-Acetyl-D-glucosamine + NAD+ <-> H+ + NADH + N-Acetyl-D-glucosaminate | cytosol | - | - | -
N-Acyl-D-hexosamine:oxygen 1-oxidoreductase | H2O + O2 + N-Acetyl-D-glucosamine <-> h2o2 + N-Acetyl-D-glucosaminate | cytosol | - | - | -
UDPgalactose:N-acetyl-D-glucosamine 4-beta-D-galactosyltransferase | N-Acetyl-D-glucosamine + UDPgalactose <-> UDP C9H11N2O12P2 + N-Acetyllactosamine | cytosol | - | - | -
UDPgalactose:beta-D-galactosyl-1,4-N-acetyl-D-glucosamine | UDPgalactose + N-Acetyllactosamine <-> UDP C9H11N2O12P2 + alpha-D-Galactosyl-1,3-beta-D-galactosyl-1,4-N-acetyl-D-glucosamine | cytosol | - | - | -
Uridine triphosphate:AMP phosphotransferase | AMP C10H12N5O7P + UTP C9H11N2O15P3 <-> ADP C10H12N5O10P2 + UDP C9H11N2O12P2 | cytosol | - | - | -
UDP-N-acetyl-D-glucosamine:proteinbeta-N-acetyl-D-glucosaminyltransferase | UDP-N-acetyl-D-glucosamine + Protein asparagine <-> UDP C9H11N2O12P2 + 4-N-(N-Acetyl-D-glucosaminyl)-protein | cytosol | - | - | -
N-linked-glycopeptide-(N-acetyl-beta-D-glucosaminyl)-L-asparagineamidohydrolase | H2O + 4-N-(N-Acetyl-D-glucosaminyl)-protein <-> N-Acetyl-beta-D-glucosaminylamine + Peptide L-aspartate | cytosol | - | - | -
Peptide-L-aspartate,2-oxoglutarate:oxygen oxidoreductase | O2 + akg + Peptide L-aspartate <-> CO2 + succ + Peptide 3-hydroxy-L-aspartate | cytosol | - | - | -
Succinyl-CoA hydrolase | H2O + Succinyl-CoA <-> CoA + succ | cytosol | - | - | -
Succinate:(acceptor) oxidoreductase | A + succ <-> AH2 + fum | cytosol | - | - | -
6-hydroxynicotinate,hydrogen-donor:oxygen oxidoreductase(3-hydroxylating, decarboxylating) | O2 + 6-Hydroxynicotinate + AH2 <-> H2O + CO2 + 2,5-Dihydroxypyridine + A | cytosol | - | - | -
Nitric-oxide:(acceptor) oxidoreductase | 2 H2O + A + 2 no <-> 2 no2 + AH2 | cytosol | - | - | -
NADH:(quinone-acceptor) oxidoreductase | H+ + NADH + A <-> NAD+ + AH2 | cytosol | - | - | -
NADPH:(quinone-acceptor) oxidoreductase | H+ + A + NADPH <-> AH2 + NADP+ | cytosol | - | - | -
ammonium:acceptor oxidoreductase (ATP-forming) | 2 Phosphate + 2 ADP C10H12N5O10P2 + NH3 + A <-> H2O + 2 ATP C10H12N5O13P3 + Hydroxylamine + AH2 | cytosol | - | - | -
Ammonia:(acceptor) oxidoreductase | H2O + NH3 + A <-> Hydroxylamine + AH2 | cytosol | - | - | -
(R)-2-Hydroxy-acid:(acceptor) 2-oxidoreductase | A + lac-D <-> pyr + AH2 | cytosol | - | - | -
(S)-2-Hydroxyglutarate:(acceptor) 2-oxidoreductase | A + (S)-2-Hydroxyglutarate <-> akg + AH2 | cytosol | - | - | -
Heme, hydrogen-donor:oxygen oxidoreductase | 3 O2 + 3 AH2 + Protoheme C34H30FeN4O4 <-> 3 H2O + 3 A + Fe2+ + Carbon monoxide + Biliverdin | cytosol | - | - | -
Acyl-CoA:(acceptor) 2,3-oxidoreductase | A + Acyl-CoA <-> AH2 + Dehydroacyl-CoA | cytosol | - | - | -
Aldehyde:(acceptor) oxidoreductase | H2O + A + RCHO <-> AH2 + Carboxylic acid | cytosol | - | - | -
Sucrose:(acceptor) 3-oxidoreductase | sucr + A <-> AH2 + 3-Ketosucrose | cytosol | - | - | -
AMP,sulfite:(acceptor) oxidoreductase | A + AMP C10H12N5O7P + so3 <-> AH2 + aps | cytosol | - | - | -
D-Fructose:(acceptor) 5-oxidoreductase | A + fru <-> AH2 + 5-Dehydro-D-fructose | cytosol | - | - | -
Glycerol:(acceptor) 1-oxidoreductase | A + glyc <-> AH2 + dha | cytosol | - | - | -
Butanoyl-CoA:(acceptor) 2,3-oxidoreductase | A + Butanoyl-CoA <-> AH2 + Crotonoyl-CoA | cytosol | - | - | -
rxn05956 | A + Palmitoyl-CoA (n-C16:0CoA) <-> AH2 + (2E)-Hexadecenoyl-CoA | cytosol | - | - | -
rxn05959 | H2O + A + 4hbz <-> O2 + AH2 + p-Hydroxybenzaldehyde | cytosol | - | - | -
D-Amino-acid:(acceptor) oxidoreductase (deaminating) | H2O + A + alpha-Amino acid <-> NH3 + AH2 + 2-Oxo acid | cytosol | - | - | -
Cellobiose:(acceptor) 1-oxidoreductase | CELB + A <-> AH2 + Cellobiose-1,5-lactone | cytosol | - | - | -
Arachidonate,reduced acceptor:oxygen oxidoreductase | 2 O2 + AH2 + Arachidonate <-> H2O + A + Prostaglandin H2 | cytosol | - | - | -
Lactose:(acceptor) 3-oxidoreductase | A + lcts <-> AH2 + 3-Ketolactose | cytosol | - | - | -
L-Sorbose:(acceptor) 5-oxidoreductase | A + L-Sorbose <-> AH2 + 5-Dehydro-D-fructose | cytosol | - | - | -
D-Sorbitol:(acceptor) 1-oxidoreductase | A + Sorbitol <-> AH2 + L-Sorbose | cytosol | - | - | -
D-Gluconate:(acceptor) 2-oxidoreductase | A + glcn <-> AH2 + 2-Dehydro-L-gulonate | cytosol | - | - | -
rxn01922 | 2-Dehydro-L-gulonate <-> H2O + 2-Dehydro-D-glucono-1,5-lactone | cytosol | - | - | -
rxn02841 | O2 + 2-Dehydro-D-glucose <-> h2o2 + 2-Dehydro-D-glucono-1,5-lactone | cytosol | - | - | -
2-dehydro-D-gluconate:acceptor 2-oxidoreductase | A + 2-Dehydro-L-gulonate <-> AH2 + 2,5-diketo-D-gluconate | cytosol | - | - | -
RCH2NH2:(acceptor) oxidoreductase (deaminating) | H2O + A + RCH2NH2 <-> NH3 + AH2 + RCHO | cytosol | - | - | -
Steroid,hydrogen-donor:oxygen oxidoreductase (21-hydroxylating) | O2 + AH2 + Steroid <-> H2O + A + 21-Hydroxysteroid | cytosol | - | - | -
Steroid,hydrogen-donor:oxygen oxidoreductase | O2 + AH2 + Steroid <-> H2O + A + 17alpha-Hydroxysteroid | cytosol | - | - | -
NADH:ubiquinone oxidoreductase | A + q8h2 <-> AH2 + q8 | cytosol | - | - | -
L-Pipecolate:(acceptor) 1,6-oxidoreductase | A + L-pipecolic acid; piperidine-2-carboxylic acid <-> AH2 + delta1-Piperideine-6-L-carboxylate | cytosol | - | - | -
Progesterone,hydrogen-donor:oxygen oxidoreductase (hydroxylating) | O2 + AH2 + Prgstrn c <-> H2O + A + Testosterone acetate | cytosol | - | - | -
Cyclohexanone:(acceptor) 2-oxidoreductase | A + Cyclohexanone <-> AH2 + Cyclohex-2-enone | cytosol | - | - | -
R02264 | AH2 + Prostaglandin H2 <-> A + PGF2a | cytosol | - | - | -
3-Oxo-5beta-steroid:(acceptor) delta4-oxidoreductase | A + 3-Oxo-5beta-steroid <-> AH2 + 3-Oxo-delta4-steroid | cytosol | - | - | -
3-Oxo-5alpha-steroid:(acceptor) delta4-oxidoreductase | A + 3-Oxo-5alpha-steroid <-> AH2 + 3-Oxo-delta4-steroid | cytosol | - | - | -
Squalene,hydrogen-donor:oxygen oxidoreductase (2,3-epoxidizing) | O2 + AH2 + sql <-> H2O + A + S Squalene 2 3 epoxide C30H50O | cytosol | - | - | -
(R)-Pantolactone:acceptor oxidoreductase (flavin-containing) | A + (R)-Pantolactone <-> AH2 + 2-Dehydropantolactone | cytosol | - | - | -
2-Hydroxypyridine, hydrogen-donor:oxygen oxidoreductase | O2 + AH2 + 2-Pyridone <-> H2O + 2,5-Dihydroxypyridine + A | cytosol | - | - | -
3-Hydroxycyclohexanone:acceptor 1-oxidoreductase | A + 3-Hydroxycyclohexanone <-> AH2 + Dihydroresorcinol | cytosol | - | - | -
rxn06350 | A + L-Galactono-1,4-lactone <-> AH2 + D-Galacturonolactone | cytosol | - | - | -
Kynurenate,acceptor:oxygen oxidoreductase (hydroxylating) | O2 + AH2 + Kynurenate <-> A + 7,8-Dihydro-7,8-dihydroxykynurenate | cytosol | - | - | -
Phylloquinone, hydrogen-donor:oxygen oxidoreductase | O2 + AH2 + phyQ <-> H2O + A + Vitamin K1 oxide | cytosol | - | - | -
donor:hydrogen-peroxide oxidoreductase | h2o2 + AH2 <-> 2 H2O + A | cytosol | - | - | -
Chlorite:acceptor oxidoreductase | AH2 + Chlorate <-> H2O + A + Chlorite | cytosol | - | - | -
Hydrogen-selenide:(acceptor) oxidoreductase | 3 H2O + 3 A + seln <-> 2 H+ + 3 AH2 + slnt | cytosol | - | - | -
2-Quinolinecarboxylic acid:acceptor 4-oxidoreductase (hydroxylating) | H2O + A + Quinaldate <-> AH2 + Kynurenate | cytosol | - | - | -
11beta,21-Dihydroxy-3,20-oxo-5beta-pregnan-18-al:(acceptor) | A + 11beta,21-Dihydroxy-3,20-oxo-5beta-pregnan-18-al <-> AH2 + Aldstrn c | cytosol | - | - | -
L-Thyroxine iodohydrolase (reducing) | AH2 + L-Thyroxine <-> H+ + A + i + Triiodothyronine | cytosol | - | - | -
3-Oxosteroid:(acceptor) delta1-oxidoreductase | A + 3-Oxosteroid <-> AH2 + 3-Oxo-delta1-steroid | cytosol | - | - | -
(S)-2-hydroxy-2-phenylacetate:acceptor 2-oxidoreductase | A + (S)-Mandelate <-> AH2 + Benzoylformate | cytosol | - | - | -
Latia-luciferin, hydrogen-donor:oxygen oxidoreductase | 2 O2 + AH2 + Latia luciferin <-> H2O + CO2 + A + for + hn + Oxidized Latia luciferin | cytosol | - | - | -
beta-Cyclopiazonate:(acceptor) oxidoreductase (cyclizing) | A + beta-Cyclopiazonate <-> AH2 + alpha-Cyclopiazonate | cytosol | - | - | -
3-Methylbutanoyl-CoA:(acceptor) oxidoreductase | A + Isovaleryl-CoA <-> AH2 + Dimethylacryloyl-CoA | cytosol | - | - | -
5-Hydroxy-1,4-naphthoquinone, hydrogen-donor:oxygen oxidoreductase | O2 + AH2 + Juglone <-> H2O + A + 3,5-Dihydroxy-1,4-naphthoquinone | cytosol | - | - | -
3,7-Dimethylocta-1,6-dien-3-ol, hydrogen-donor:oxygen oxidoreductase | O2 + AH2 + Linalool <-> H2O + A + (E)-3,7-Dimethylocta-1,6-diene-3,8-diol | cytosol | - | - | -
Pregna-4,9(11)-diene-3,20-dione, hydrogen-donor:oxygen | O2 + AH2 + Pregna-4,9(11)-diene-3,20-dione <-> H2O + A + 9,11alpha-Epoxypregn-4-ene-3,20-dione | cytosol | - | - | -
protein N6-(4-Aminobutyl)-L-lysine, hydrogen-donor:oxygen | O2 + AH2 + [eIF5A-precursor]-deoxyhypusine <-> H2O + A + [eIF5A-precursor]-hypusine | cytosol | - | - | -
Monophenol,L-dopa:oxygen oxidoreductase | O2 + AH2 + (S)-N-Methylcoclaurine <-> H2O + A + (S)-3'-Hydroxy-N-methylcoclaurine | cytosol | - | - | -
rxn11624 | 2 O2 + 2 AH2 + zeta-Carotene <-> 4 H2O + 2 A + Lycopene | cytosol | - | - | -
rxn11626 | O2 + AH2 + beta-Zeacarotene <-> 2 H2O + A + gamma-Carotene | cytosol | - | - | -
3-oxo-5alpha-steroid:(acceptor) delta4-oxidoreductase | AH2 + 7alpha,12alpha-Dihydroxycholest-4-en-3-one <-> A + 7alpha,12alpha-Dihydroxy-5alpha-cholestan-3-one | cytosol | - | - | -
rxn11638 | A + N-Hydroxy-amino acid <-> AH2 + 2-Oxoacid oxime | cytosol | - | - | -
Isoquinoline:acceptor 1-oxidoreductase (hydroxylating) | H2O + A + 2-Benzazine <-> AH2 + 1(2H)-Isoquinolinone | cytosol | - | - | -
Quinoline:acceptor 2-oxidoreductase (hydroxylating) | H2O + A + Quinoline <-> AH2 + 2-Quinolone | cytosol | - | - | -
Quinoline-4-carboxylate:acceptor 2-oxidoreductase (hydroxylating) | H2O + A + Cinchonic acid <-> AH2 + 2-Oxo-1,2-dihydroquinoline-4-carboxylate | cytosol | - | - | -
rxn06891 | 2 H+ + AH2 + DDMU <-> A + DDMS | cytosol | - | - | -
rxn06892 | O2 + AH2 + DDT <-> A + cis-2,3-Dihydrodiol DDT | cytosol | - | - | -
rxn06939 | A + 2,6-Dihydroxycyclohexane-1-carboxyl-CoA <-> AH2 + 6-Oxo-2-hydroxycyclohexane-1-carboxyl-CoA | cytosol | - | - | -
thiophene-2-carbonyl-CoA, hydrogen-donor:oxygen oxidoreductase | O2 + AH2 + Thiophene-2-carbonyl-CoA <-> H2O + A + 5-Hydroxythiophene-2-carbonyl-CoA | cytosol | - | - | -
arsenate:(acceptor) oxidoreductase | A + aso3 <-> AH2 + Arsenate | cytosol | - | - | -
acceptor:trichloroethene oxidoreductase (chlorinating) | A + cl + TCE <-> AH2 + PCE | cytosol | - | - | -
Lactose:(acceptor) 3-oxidoreductase | A + LACT <-> AH2 + 3-Ketolactose | cytosol | - | - | -
R06246 | A + CELB <-> AH2 + (Glc)1(Glc-1,5-lactone)1 | cytosol | - | - | -
pyridoxine:(acceptor) 5-oxidoreductase | A + Pyridoxine <-> AH2 + Isopyridoxal | cytosol | - | - | -
(2R)-hydroxy-carboxylate:acceptor oxidoreductase | A + (2R)-Hydroxy-carboxylate <-> AH2 + 2-Oxo acid | cytosol | - | - | -
D-amino-acid:(acceptor) oxidoreductase (deaminating) | H2O + A + D-Amino acid <-> NH3 + AH2 + 2-Oxo acid | cytosol | - | - | -
taurine:(acceptor) oxidoreductase (deaminating) | H2O + A + taur <-> NH3 + AH2 + Sulfoacetaldehyde | cytosol | - | - | -
hydrogen:(acceptor) oxidoreductase | h2 + A <-> AH2 | cytosol | - | - | -
4-cresol:acceptor oxidoreductase (methyl-hydroxylating) | H2O + A + P-Cresol <-> AH2 + p-Hydroxybenzaldehyde | cytosol | - | - | -
acceptor:3,3',5'-triiodo-L-thyronine oxidoreductase (iodinating) | H+ + A + i + Reverse-triiodthyronine <-> AH2 + L-Thyroxine | cytosol | - | - | -
pyranose:acceptor oxidoreductase | A + Pyranose <-> AH2 + 2-Dehydropyranose | cytosol | - | - | -
pyranoside:acceptor oxidoreductase | A + Pyranoside <-> AH2 + 3-Dehydropyranoside | cytosol | - | - | -
(25R)-3alpha,7alpha,12alpha-trihydroxy-5beta-cholestan-26-oyl- | H2O + A + (25R)-3alpha,7alpha,12alpha-Trihydroxy-5beta-cholestan-26-oyl-CoA <-> AH2 + (24R,25R)-3alpha,7alpha,12alpha,24-Tetrahydroxy-5beta-cholestan-26- oyl-CoA | cytosol | - | - | -
tRNA uridine 5-carboxymethylaminomethyl modification | AH2 + gly + 5-Formyltetrahydrofolate + tRNA containing s2U <-> H2O + A + thf + tRNA containing cnm5s2U | cytosol | - | - | -
tRNA containing 5-carboxymethylaminomethyl-2-thiouridine:oxygenoxidoreductase | H2O + O2 + tRNA containing cnm5s2U <-> h2o2 + glx + tRNA containing 5-aminomethyl-2-thiouridine | cytosol | - | - | -
S-adenosyl-L-methionine:tRNA 5-methylaminomethyl-2-thiouridinemethyltransferase | amet + tRNA containing 5-aminomethyl-2-thiouridine <-> S-Adenosyl-L-homocysteine + tRNA containing 5-methylaminomethyl-2-thiouridylate | cytosol | - | - | -
S-Adenosyl-L-homocysteine aminohydrolase | H2O + S-Adenosyl-L-homocysteine <-> NH3 + S-Inosyl-L-homocysteine | cytosol | - | - | -
S-Adenosyl-L-methionine:DNA (cytosine-5-)-methyltransferase | amet + DNA <-> S-Adenosyl-L-homocysteine + DNA 5-methylcytosine | cytosol | - | - | -
S-Adenosyl-L-methionine:tRNA (uracil-5-)-methyltransferase | amet + tRNA UpsiC <-> S-Adenosyl-L-homocysteine + tRNA TpsiC | cytosol | - | - | -
5,10-Methylenetetrahydrofolate:tRNA-UpsiC | FADH2 + tRNA UpsiC + 5,10-Methylenetetrahydrofolate <-> FAD + tRNA TpsiC + thf | cytosol | - | - | -
S-adenosyl-L-methionine:tRNA cytosine 5-methyltransferase | amet + tRNA cytosine <-> S-Adenosyl-L-homocysteine + tRNA containing 5-methylcytosine | cytosol | - | - | -
S-adenosyl-L-methionine:tRNA adenine N1-methyltransferase | amet + tRNA adenine <-> S-Adenosyl-L-homocysteine + tRNA containing N1-methyladenine | cytosol | - | - | -
S-Adenosyl-L-methionine:tRNA (guanine-N1-)-methyltransferase | amet + tRNA guanine <-> S-Adenosyl-L-homocysteine + tRNA containing N1-methylguanine | cytosol | - | - | -
S-Adenosyl-L-methionine:tRNA (guanine-N2-)-methyltransferase | amet + tRNA guanine <-> S-Adenosyl-L-homocysteine + tRNA containing N2-methylguanine | cytosol | - | - | -
S-adenosyl-L-methionine:tRNA adenine N6-methyltransferase | amet + tRNA adenine <-> S-Adenosyl-L-homocysteine + tRNA containing N6-methyladenine | cytosol | - | - | -
S-Adenosyl-L-methionine:tRNA (guanine-N7-)-methyltransferase | amet + tRNA guanine <-> S-Adenosyl-L-homocysteine + tRNA containing N7-methylguanine | cytosol | - | - | -
S-Adenosyl-L-methionine:L-tryptophan 2-C-methyltransferase | amet + L-Tryptophan <-> S-Adenosyl-L-homocysteine + N-Methyltryptophan | cytosol | - | - | -
rxn05943 | amet + Thiol <-> S-Adenosyl-L-homocysteine + Thioether | cytosol | - | - | -
S-Adenosyl-L-methionine:phenol O-methyltransferase | amet + Phenol <-> S-Adenosyl-L-homocysteine + Anisole | cytosol | - | - | -
S-Adenosyl-L-methionine:fatty-acid O-methyltransferase | amet + Fatty acid <-> S-Adenosyl-L-homocysteine + Fatty acid methyl ester | cytosol | - | - | -
S-Adenosyl-L-methionine:rRNA (adenosine-2'-O-)-methyltransferase | amet + rRNA <-> S-Adenosyl-L-homocysteine + rRNA containing a single residue of 2'-O-methyladenosine | cytosol | - | - | -
S-Adenosyl-L-methionine:dimethyl-sulfide S-methyltransferase | amet + dms <-> S-Adenosyl-L-homocysteine + Trimethylsulfonium | cytosol | - | - | -
S-Adenosyl-L-methionine:protein-L-glutamate O-methyltransferase | amet + Protein glutamate <-> S-Adenosyl-L-homocysteine + Protein glutamate methyl ester | cytosol | - | - | -
Protein-L-glutamate-O4-methyl-ester acylhydrolase | H2O + Protein glutamate methyl ester <-> meoh + Protein glutamate | cytosol | - | - | -
Protein glutamine amidohydrolase | H2O + Protein glutamine <-> NH3 + Protein glutamate | cytosol | - | - | -
Hydorogen-peroxide:hydrogen-peroxide oxidoreductase | h2o2 + meoh <-> 2 H2O + fald | cytosol | - | - | -
N6-Methyl-L-lysine:oxygen oxidoreductase (demethylating) | H2O + O2 + N6-Methyl-L-lysine <-> h2o2 + lys-L + fald | cytosol | - | - | -
Erythrulose-1-phosphate formaldehyde-lyase | Erythrulose 1-phosphate <-> fald + dhap | cytosol | - | - | -
sn-glycerol 3-phosphate:quinone oxidoreductase | Glycerol 3-phosphate + C15602 <-> dhap + Reduced quinone | cytosol | - | - | -
Cellobiose:quinone 1-oxidoreductase | CELB + C15602 <-> Reduced quinone + Cellobiose-1,5-lactone | cytosol | - | - | -
Cellobiose:oxygen 1-oxidoreductase | O2 + CELB <-> h2o2 + Cellobiose-1,5-lactone | cytosol | - | - | -
R06247 | C15602 + CELB <-> Reduced quinone + (Glc)1(Glc-1,5-lactone)1 | cytosol | - | - | -
NADH:quinone oxidoreductase | H+ + NADH + C15602 <-> NAD+ + Reduced quinone | cytosol | - | - | -
NADPH:quinone oxidoreductase | H+ + NADPH + C15602 <-> NADP+ + Reduced quinone | cytosol | - | - | -
1-(beta-D-ribofuranosyl)-1,4-dihydronicotinamide:quinone | C15602 + Reduced nicotinamide riboside <-> Reduced quinone + rnam | cytosol | - | - | -
quinate:quinone 3-oxidoreductase | C15602 + quin <-> Reduced quinone + 3dhq | cytosol | - | - | -
R06244 | O2 + CELB <-> h2o2 + (Glc)1(Glc-1,5-lactone)1 | cytosol | - | - | -
Glycerone phosphate phosphohydrolase (alkaline optimum) | H2O + dhap <-> Phosphate + dha | cytosol | - | - | -
alpha,beta-Dihydroxyethyl-TPP:formaldehyde glycolaldehydetransferase | fald + 2-(1,2-Dihydroxyethyl)-TPP <-> Thiamine diphosphate + dha | cytosol | - | - | -
2-Acetolactate pyruvate-lyase (carboxylating) | ALCTT + Thiamine diphosphate <-> pyr + 2-Hydroxyethyl-ThPP | cytosol | - | - | -
(S)-2-Acetolactate pyruvate-lyase (carboxylating) | Thiamine diphosphate + (S)-2-Acetolactate <-> pyr + 2-Hydroxyethyl-ThPP | cytosol | - | - | -
(S)-2-Aceto-2-hydroxybutanoate pyruvate-lyase (carboxylating) | 2-Hydroxyethyl-ThPP + 2-Oxobutanoate <-> Thiamine diphosphate + (S)-2-Aceto-2-hydroxybutanoate | cytosol | - | - | -
D-xylulose-5-phosphate:thiamin diphosphate | Thiamine diphosphate + xu5p-D <-> Glyceraldehyde3-phosphate + 2-(1,2-Dihydroxyethyl)-TPP | cytosol | - | - | -
sn-glycerol-3-phosphate:NADP+ 1-oxidoreductase | NADP+ + Glycerol 3-phosphate <-> H+ + NADPH + Glyceraldehyde3-phosphate | cytosol | - | - | -
rxn01963 | pyr + Glyceraldehyde3-phosphate <-> 4-Methyl-5-(2-hydroxyethyl)-thiazole | cytosol | - | - | -
D-Sedoheptulose-7-phosphate:thiamin diphosphate | Thiamine diphosphate + s7p <-> r5p + 2-(1,2-Dihydroxyethyl)-TPP | cytosol | - | - | -
ATP:D-ribose-5-phosphate 1-phosphotransferase | ATP C10H12N5O13P3 + r5p <-> ADP C10H12N5O10P2 + D-Ribose 1,5-bisphosphate | cytosol | - | - | -
ADP:D-ribose-5-phosphate adenylyltransferase | ADP C10H12N5O10P2 + r5p <-> Phosphate + ADPribose C15H21N5O14P2 | cytosol | - | - | -
omega-N-(ADP-D-ribosyl)-L-arginine ADP-ribosylhydrolase | H2O + N(omega)-(ADP-D-ribosyl)-L-arginine <-> ADPribose C15H21N5O14P2 + arg-L | cytosol | - | - | -
ADP-D-ribosyl-[dinitrogen reductase] ADP-ribosylhydrolase | H2O + ADP-D-ribosyl-[dinitrogen reductase] <-> ADPribose C15H21N5O14P2 + [Dinitrogen reductase] | cytosol | - | - | -
NAD+:[dinitrogen reductase](ADP-D-ribosyl)transferase | NAD+ + [Dinitrogen reductase] <-> ncam + ADP-D-ribosyl-[dinitrogen reductase] | cytosol | - | - | -
NAD+:protein-L-arginine ADP-D-ribosyltransferase | NAD+ + L-Arginyl-protein <-> ncam + Protein-Nomega-(ADP-D-ribosyl)-L-arginine | cytosol | - | - | -
protein-omega-N-(ADP-D-ribosyl)-L-arginine ADP-ribosylhydrolase | H2O + Protein-Nomega-(ADP-D-ribosyl)-L-arginine <-> ADPribose C15H21N5O14P2 + L-Arginyl-protein | cytosol | - | - | -
R00167 | L-Arginyl-tRNA(Arg) <-> L-Arginyl-protein | cytosol | - | - | -
Protein arginine iminohydrolase | H2O + L-Arginyl-protein <-> NH3 + Protein L-citrulline | cytosol | - | - | -
NAD+:peptide-diphthamide N-(ADP-D-ribosyl)transferase | NAD+ + Diphthamide <-> ncam + EF-2 N-(ADP-D-ribosyl)diphthamide | cytosol | - | - | -
NAD+:poly(adenosine diphosphate D-ribose)ADP-D-ribosyltransferase | NAD+ <-> H+ + ncam | cytosol | - | - | -
L-Tyrosine:L-arginine ligase (AMP-forming) | ATP C10H12N5O13P3 + L-Tyrosine + arg-L <-> Diphosphate + AMP C10H12N5O7P + Kyotorphin | cytosol | - | - | -
Pyrimidine-5'-nucleotide phosphoribo(deoxyribo)hydrolase | H2O + Pyrimidine 5'-nucleotide <-> H+ + r5p + Pyrimidine | cytosol | - | - | -
N-D-Ribosylpyrimidine ribohydrolase | H2O + N-D-Ribosylpyrimidine <-> H+ + rib-D + Pyrimidine | cytosol | - | - | -
Pyrimidine-nucleoside:orthophosphate alpha-D-ribosyltransferase | Phosphate + N-D-Ribosylpyrimidine <-> H+ + Ribose 1-phosphate + Pyrimidine | cytosol | - | - | -
Purine nucleoside:orthophosphate ribosyltransferase | Phosphate + Nebularine <-> Ribose 1-phosphate + Purine | cytosol | - | - | -
N-D-ribosylpurine ribohydrolase | H2O + Nebularine <-> rib-D + Purine | cytosol | - | - | -
D-Ribose:NADP+ 1-oxidoreductase | H2O + NADP+ + rib-D <-> H+ + NADPH + D-Ribonate | cytosol | - | - | -
D-Ribose ketol-isomerase | rib-D <-> D-Ribulose | cytosol | - | - | -
1-Methyladenosine ribohydrolase | H2O + 1-Methyladenosine <-> rib-D + 1-Methyladenine | cytosol | - | - | -
3-Hydroxybutan-2-one:D-ribose-5-phosphate aldehydetransferase | r5p + ACTN <-> Acetaldehyde + 1-Deoxy-D-altro-heptulose 7-phosphate | cytosol | - | - | -
(24R,24'R)-Fucosterol-epoxide acetaldehyde-lyase | (24R,28R)-Fucosterol epoxide <-> Acetaldehyde + Desmosterol; 3beta-cholesta-5,24-dien-3-ol | cytosol | - | - | -
precorrin-5 C1-methyltransferase | H2O + amet + Cobalt-precorrin 5 <-> Acetaldehyde + S-Adenosyl-L-homocysteine + Cobalt-precorrin 6 | cytosol | - | - | -
D-threonine acetaldehyde-lyase (glycine-forming) | D-Threonine <-> Acetaldehyde + gly | cytosol | - | - | -
rxn11730 | D-Allothreonine <-> Acetaldehyde + gly | cytosol | - | - | -
Acyl-CoA:glycine N-acyltransferase | gly + Acyl-CoA <-> CoA + N-Acylglycine | cytosol | - | - | -
L-Methionine:glyoxylate aminotransferase | glx + L-Methionine <-> gly + 4-methylthio 2-oxobutyrate | cytosol | - | - | -
D-Methionine:pyruvate aminotransferase | pyr + met-D <-> L-Alanine + 4-methylthio 2-oxobutyrate | cytosol | - | - | -
L-Alanine:2-oxo-acid aminotransferase | 2-Oxo acid + L-Alanine <-> pyr + L-Amino acid | cytosol | - | - | -
L-amino-aicd:NAD+ oxidoreductase (deaminating) | H2O + NAD+ + L-Amino acid <-> NH3 + H+ + NADH + 2-Oxo acid | cytosol | - | - | -
rxn05778 | H2O + NAD+ + alpha-Amino acid <-> NH3 + H+ + NADH + 2-Oxo acid | cytosol | - | - | -
rxn05779 | H2O + NADP+ + alpha-Amino acid <-> NH3 + H+ + NADPH + 2-Oxo acid | cytosol | - | - | -
L-aspartate:2-oxo acid aminotransferase | 2-Oxo acid + asp-L <-> alpha-Amino acid + oaa | cytosol | - | - | -
rxn05977 | glu-L + 2-Oxo acid <-> akg + alpha-Amino acid | cytosol | - | - | -
alpha-Amino-acid-ester aminoacylhydrolase | H2O + alpha-Amino acid ester <-> alpha-Amino acid + Alcohol | cytosol | - | - | -
Orthophosphoric-monoester phosphohydrolase (alkaline optimum) | H2O + Phosphate monoester <-> Phosphate + Alcohol | cytosol | - | - | -
Acetyl-CoA:alcohol O-acetyltransferase | Acetyl-CoA + Alcohol <-> CoA + Acetic ester | cytosol | - | - | -
Acetic-ester acetylhydrolase | H2O + Acetic ester <-> ac + Alcohol | cytosol | - | - | -
rxn05877 | paps + Alcohol <-> pap + Alkyl sulfate | cytosol | - | - | -
Adenosine 3',5'-bisphosphate 3'(2')-phosphohydrolase | H2O + pap <-> Phosphate + AMP C10H12N5O7P | cytosol | - | - | -
3'-Phosphoadenylylsulfate:choline sulfotransferase | paps + chol <-> pap + Choline sulfate | cytosol | - | - | -
3'-Phosphoadenylylsulfate:thiol S-sulfotransferase | paps + Thiol <-> pap + S-Alkyl thiosulfate | cytosol | - | - | -
3'-Phosphoadenylylsulfate:phenol sulfotransferase | paps + Phenol <-> pap + Arylsulfate | cytosol | - | - | -
Phenol sulfate sulfohydrolase | H2O + Arylsulfate <-> so4 + Phenol | cytosol | - | - | -
UDPglucose:phenol beta-D-glucosyltransferase | udpg + Phenol <-> UDP C9H11N2O12P2 + Aryl beta-D-glucoside | cytosol | - | - | -
UTP:pyruvate O2-phosphotransferase | pyr + UTP C9H11N2O15P3 <-> UDP C9H11N2O12P2 + pep | cytosol | - | - | -
Phosphoenolpyruvate phosphohydrolase | H2O + pep <-> Phosphate + pyr | cytosol | - | - | -
2,3-Diaminopropionate ammonia-lyase | H2O + 2,3-diaminopropionate <-> 2 NH3 + pyr | cytosol | - | - | -
O-Carbamoyl-L-serine ammonia-lyase (pyruvate-forming) | H2O + O-Carbamoyl-L-serine <-> CO2 + 2 NH3 + pyr | cytosol | - | - | -
serine ammonia-lyase (pyruvate-forming) | 2-Amino-3-hydroxypropionic acid <-> NH3 + pyr | cytosol | - | - | -
L-Serine-O-sulfate ammonia-lyase (pyruvate-forming) | H2O + L-Serine O-sulfate <-> NH3 + pyr + so4 | cytosol | - | - | -
3-Acylpyruvate acylhydrolase | H2O + 3-Acylpyruvate <-> pyr + Carboxylic acid | cytosol | - | - | -
Acyl-CoA hydrolase | H2O + Acyl-CoA <-> CoA + Carboxylic acid | cytosol | - | - | -
Aldehyde:NAD+ oxidoreductase | H2O + NAD+ + RCHO <-> H+ + NADH + Carboxylic acid | cytosol | - | - | -
Acyl phosphate phosphohydrolase | H2O + Acyl phosphate <-> Phosphate + Carboxylic acid | cytosol | - | - | -
5'-Acylphosphoadenosine acylhydrolase | H2O + 5'-Acylphosphoadenosine <-> AMP C10H12N5O7P + Carboxylic acid | cytosol | - | - | -
N6-Acyl-L-lysine amidohydrolase | H2O + N6-Acyl-L-lysine <-> Carboxylic acid + lys-L | cytosol | - | - | -
N-Acyl-L-aspartate amidohydrolase | H2O + N-Acyl-L-aspartate <-> asp-L + Carboxylic acid | cytosol | - | - | -
S-Acylglutathione hydrolase | H2O + S-Acylglutathione <-> Reduced glutathione + Carboxylic acid | cytosol | - | - | -
Carboxylic-ester hydrolase | H2O + Ester <-> Carboxylic acid + Alcohol | cytosol | - | - | -
aldehyde:NADP+ oxidoreductase | H2O + NADP+ + RCHO <-> H+ + NADPH + Carboxylic acid | cytosol | - | - | -
Aldehyde:oxygen oxidoreductase | H2O + O2 + RCHO <-> h2o2 + Carboxylic acid | cytosol | - | - | -
Acylcholine acylhydrolase | H2O + Acylcholine <-> Carboxylic acid + chol | cytosol | - | - | -
N-Acyl-L-amino-acid amidohydrolase | H2O + N-Acyl-L-amino acid <-> Carboxylic acid + L-Amino acid | cytosol | - | - | -
Phosphatidylcholine 2-acylhydrolase | H2O + Lecithin <-> Carboxylic acid + 2-Lysolecithin | cytosol | - | - | -
Phosphatidylcholine 1-acylhydrolase | H2O + Lecithin <-> Carboxylic acid + 3-Lysolecithin | cytosol | - | - | -
triacylglycerol acylhydrolase | H2O + Triglyceride <-> Carboxylic acid + 1,2-Diacyl-sn-glycerol | cytosol | - | - | -
N-Acylsphingosine amidohydrolase | H2O + Ceramide <-> Carboxylic acid + Sphingoid | cytosol | - | - | -
N-Acyl-D-glutamate amidohydrolase | H2O + N-Acyl-D-glutamate <-> glu-D + Carboxylic acid | cytosol | - | - | -
Anilide amidohydrolase | H2O + Anilide <-> Carboxylic acid + Aniline | cytosol | - | - | -
N-Acyl-D-aspartate amidohydrolase | H2O + N-Acyl-D-aspartate <-> D-Aspartate + Carboxylic acid | cytosol | - | - | -
2-Acyl-sn-glycero-3-phosphocholine acylhydrolase | Carboxylic acid + g3pc <-> H2O + 3-Lysolecithin | cytosol | - | - | -
Lysolecithin 2,3-acylmutase | 3-Lysolecithin <-> 2-Lysolecithin | cytosol | - | - | -
3-sn-Phosphatidylcholine:dolichol O-acyltransferase | Dolichol + Lecithin <-> 2-Lysolecithin + Acyldolichol | cytosol | - | - | -
Phosphatidylcholine:retinol-(cellular-retinol-binding-protein) | Lecithin + Retinol <-> 3-Lysolecithin + Retinyl-ester-(cellular-retinol-binding-protein) | cytosol | - | - | -
1,2-Diacyl-3-beta-D-galactosyl-sn-glycerol acylhydrolase | 2 H2O + MGDG <-> 2 Carboxylic acid + Galactosylglycerol | cytosol | - | - | -
Alkanal,reduced-FMN:oxygen oxidoreductase (1-hydroxylating, | O2 + Reduced FMN + RCHO <-> H2O + FMN C17H19N4O9P + Carboxylic acid + hn | cytosol | - | - | -
Acyl-phosphate:D-hexose phosphotransferase | Acyl phosphate + D-Hexose <-> Carboxylic acid + D-Hexose phosphate | cytosol | - | - | -
Monocarboxylic acid amide amidohydrolase | H2O + Monocarboxylic acid amide <-> NH3 + Carboxylic acid | cytosol | - | - | -
rxn07056 | H2O + Amide <-> NH3 + Carboxylic acid | cytosol | - | - | -
acyl-phosphate:D-glucose phosphotransferase | D-Glucose + Acyl phosphate <-> g6p + Carboxylic acid | cytosol | - | - | -
acyl-phosphate:D-mannose phosphotransferase | Acyl phosphate + man <-> Carboxylic acid + D-Mannose 6-phosphate | cytosol | - | - | -
acyl-phosphate:D-fructose phosphotransferase | fru + Acyl phosphate <-> Carboxylic acid + f6p | cytosol | - | - | -
acyl-phosphate:D-fructose phosphotransferase | fru + Acyl phosphate <-> Carboxylic acid + D-fructose-1-phosphate | cytosol | - | - | -
rxn12188 | H2O + D-fructose-1-phosphate <-> Phosphate + fru | cytosol | - | - | -
xylose isomerase | D-Glucose <-> fru | cytosol | - | - | -
ATP:D-fructose 6-phosphotransferase | ATP C10H12N5O13P3 + fru <-> ADP C10H12N5O10P2 + f6p | cytosol | - | - | -
D-Mannitol-1-phosphate:NAD+ 5-oxidoreductase | NAD+ + D-Mannitol 1-phosphate <-> H+ + NADH + f6p | cytosol | - | - | -
D-Fructose-2,6-bisphosphate 2-phosphohydrolase | H2O + D-Fructose 2,6-bisphosphate <-> Phosphate + f6p | cytosol | - | - | -
Pyrophosphate:D-fructose-6-phosphate 1-phosphotransferase | Diphosphate + f6p <-> Phosphate + fdp | cytosol | - | - | -
CTP:D-fructose-6-phosphate 1-phosphotransferase | CTP C9H12N3O14P3 + f6p <-> CDP C9H12N3O11P2 + fdp | cytosol | - | - | -
CTP:pyruvate O2-phosphotransferase | pyr + CTP C9H12N3O14P3 <-> pep + CDP C9H12N3O11P2 | cytosol | - | - | -
ITP:pyruvate O2-phosphotransferase | pyr + ITP C10H11N4O14P3 <-> IDP C10H11N4O11P2 + pep | cytosol | - | - | -
ADP aminohydrolase | H2O + ADP C10H12N5O10P2 <-> NH3 + IDP C10H11N4O11P2 | cytosol | - | - | -
ITP:D-hexose 6-phosphotransferase | D-Glucose + ITP C10H11N4O14P3 <-> IDP C10H11N4O11P2 + g6p | cytosol | - | - | -
D-Glucose-6-phosphate ketol-isomerase | g6p <-> f6p | cytosol | - | - | -
UTP:D-fructose-6-phosphate 1-phosphotransferase | UTP C9H11N2O15P3 + f6p <-> UDP C9H11N2O12P2 + fdp | cytosol | - | - | -
ITP:D-fructose-6-phosphate 1-phosphotransferase | ITP C10H11N4O14P3 + f6p <-> IDP C10H11N4O11P2 + fdp | cytosol | - | - | -
ADP:D-fructose-6-phosphate 1-phosphotransferase | ADP C10H12N5O10P2 + f6p <-> AMP C10H12N5O7P + fdp | cytosol | - | - | -
R09100 | fdp <-> 3pg | cytosol | - | - | -
3-Phospho-D-glyceroyl phosphate phosphohydrolase | H2O + 3-Phospho-D-glyceroyl phosphate <-> Phosphate + 3pg | cytosol | - | - | -
GTP:3-phospho-D-glycerate 1-phosphotransferase | GTP C10H12N5O14P3 + 3pg <-> GDP C10H12N5O11P2 + 3-Phospho-D-glyceroyl phosphate | cytosol | - | - | -
3-Phospho-D-glyceroyl-phosphate:polyphosphate phosphotransferase | 3-Phospho-D-glyceroyl phosphate <-> 3pg | cytosol | - | - | -
ITP:D-hexose 6-phosphotransferase | ITP C10H11N4O14P3 + fru <-> IDP C10H11N4O11P2 + f6p | cytosol | - | - | -
D-Mannose-6-phosphate ketol-isomerase | D-Mannose 6-phosphate <-> f6p | cytosol | - | - | -
dATP:D-hexose 6-phosphotransferase | fru + DATP C10H12N5O12P3 <-> f6p + DADP C10H12N5O9P2 | cytosol | - | - | -
dATP:D-hexose 6-phosphotransferase | D-Glucose + DATP C10H12N5O12P3 <-> g6p + DADP C10H12N5O9P2 | cytosol | - | - | -
dATP:D-hexose 6-phosphotransferase | DATP C10H12N5O12P3 + man <-> D-Mannose 6-phosphate + DADP C10H12N5O9P2 | cytosol | - | - | -
dATP:D-hexose 6-phosphotransferase | DATP C10H12N5O12P3 + gam <-> D-Glucosamine 6-phosphate + DADP C10H12N5O9P2 | cytosol | - | - | -
dATP:D-hexose 6-phosphotransferase | DATP C10H12N5O12P3 + D-Hexose <-> DADP C10H12N5O9P2 + D-Hexose 6-phosphate | cytosol | - | - | -
ATP:D-hexose 6-phosphotransferase | ATP C10H12N5O13P3 + D-Hexose <-> ADP C10H12N5O10P2 + D-Hexose 6-phosphate | cytosol | - | - | -
ITP:D-hexose 6-phosphotransferase | ITP C10H11N4O14P3 + D-Hexose <-> IDP C10H11N4O11P2 + D-Hexose 6-phosphate | cytosol | - | - | -
ITP:D-hexose 6-phosphotransferase | ITP C10H11N4O14P3 + man <-> IDP C10H11N4O11P2 + D-Mannose 6-phosphate | cytosol | - | - | -
ITP:D-hexose 6-phosphotransferase | ITP C10H11N4O14P3 + gam <-> IDP C10H11N4O11P2 + D-Glucosamine 6-phosphate | cytosol | - | - | -
Itaconate:CoA ligase (IDP-forming) | ITP C10H11N4O14P3 + CoA + Itaconate <-> Phosphate + IDP C10H11N4O11P2 + Itaconyl-CoA | cytosol | - | - | -
Citramalyl-CoA hydro-lyase | Citramalyl-CoA <-> H2O + Itaconyl-CoA | cytosol | - | - | -
ITP:D-hexose 6-phosphotransferase | ITP C10H11N4O14P3 + Sorbitol <-> IDP C10H11N4O11P2 + D-Sorbitol 6-phosphate | cytosol | - | - | -
ATP:D-hexose 6-phosphotransferase | ATP C10H12N5O13P3 + Sorbitol <-> ADP C10H12N5O10P2 + D-Sorbitol 6-phosphate | cytosol | - | - | -
dATP:D-hexose 6-phosphotransferase | DATP C10H12N5O12P3 + Sorbitol <-> D-Sorbitol 6-phosphate + DADP C10H12N5O9P2 | cytosol | - | - | -
6-Phospho-beta-D-glucosyl-(1,4)-D-gluxose glucohydrolase | H2O + cellobiose 6-phoshate <-> D-Glucose + g6p | cytosol | - | - | -
D-Glucose-1-phosphate:D-glucose-1-phosphate 6-phosphotransferase | 2 g1p <-> D-Glucose + D-glucose-1,6-biphosphate | cytosol | - | - | -
D-Glucose:NAD+ 1-oxidoreductase | D-Glucose + NAD+ <-> H+ + NADH + Gluconolactone | cytosol | - | - | -
Sinapoyl-CoA:glucarolactone O-(hydroxycinnamoyl)transferase | Gluconolactone + Sinapoyl-CoA <-> CoA + O-Sinapoylglucarolactone | cytosol | - | - | -
D-Glucose:NADP+ 1-oxidoreductase | D-Glucose + NADP+ <-> H+ + NADPH + D-Glucono-1,4-lactone | cytosol | - | - | -
Pyranose:oxygen 2-oxidoreductase | O2 + D-Glucose <-> h2o2 + 2-Dehydro-D-glucose | cytosol | - | - | -
6-Acetyl-D-glucose acetylhydrolase | H2O + acglc-D <-> D-Glucose + ac | cytosol | - | - | -
GDPglucose glucohydrolase | H2O + GDP-glucose <-> D-Glucose + GDP C10H12N5O11P2 | cytosol | - | - | -
D-Glucose 6-sulfate sulfohydrolase | H2O + D-Glucose 6-sulfate <-> D-Glucose + so4 | cytosol | - | - | -
D-Glucose-1-phosphate:riboflavin 5'-phosphotransferase | g1p + Riboflavin C17H20N4O6 <-> D-Glucose + FMN C17H19N4O9P | cytosol | - | - | -
sn-Glycerol-3-phosphate:D-glucose 6-phosphotransferase | D-Glucose + Glycerol 3-phosphate <-> g6p + glyc | cytosol | - | - | -
Polyphosphate:D-glucose 6-phosphotransferase | D-Glucose <-> g6p | cytosol | - | - | -
trehalose 6-phosphate:phosphate b-D-glucosyltransferase | Phosphate + Alpha,alpha'-Trehalose 6-phosphate <-> g6p + beta-D-Glucose 1-phosphate | cytosol | - | - | -
R06112 | H2O + (Glc)2(P)1 <-> D-Glucose + g6p | cytosol | - | - | -
Lactose galactohydrolase | H2O + lcts <-> D-Glucose + gal | cytosol | - | - | -
Cholesteryl-beta-D-glucoside glucohydrolase | H2O + Cholesteryl-beta-D-glucoside <-> D-Glucose + Chsterol c | cytosol | - | - | -
1-O-trans-Cinnamoyl-beta-D-glucopyranose:alcohol | meoh + trans-Cinnamoyl beta-D-glucoside <-> D-Glucose + Methyl cinnamate | cytosol | - | - | -
1-O-trans-Cinnamoyl-beta-D-glucopyranose:alcohol | etoh + trans-Cinnamoyl beta-D-glucoside <-> D-Glucose + Ethyl cinnamate | cytosol | - | - | -
1-O-trans-Cinnamoyl-beta-D-glucopyranose:alcohol | Alcohol + trans-Cinnamoyl beta-D-glucoside <-> D-Glucose + Alkyl cinnamate | cytosol | - | - | -
Protein-alpha-D-glucosyl-1,2-beta-D-galactosyl-L-hydroxylysine | H2O + Protein alpha-D-glucosyl-1,2-beta-D-galactosyl-L-hydroxylysine <-> D-Glucose + Protein beta-D-galactosyl-L-hydroxylysine | cytosol | - | - | -
Cyanoglycoside glucohydrolase | H2O + Cyanoglycoside <-> D-Glucose + Cyanohydrin | cytosol | - | - | -
1-O-trans-Cinnamoyl-beta-D-glucopyranose:alcohol | trans-Cinnamoyl beta-D-glucoside + Optal <-> D-Glucose + Propyl cinnamate | cytosol | - | - | -
sucrose:2,1-beta-D-fructan 1-beta-D-fructosyltransferase | Sucrose + G10497(n) <-> D-Glucose + G10497(n+1) | cytosol | - | - | -
R06079 | D-Glucose + G10499(n+1) <-> Sucrose + G10499(n) | cytosol | - | - | -
sucrose:1,4-alpha-D-glucan 4-alpha-D-glucosyltransferase | Sucrose + G10495(n) <-> fru + G10495(n+1) | cytosol | - | - | -
ADP-glucose:1,4-alpha-D-glucan 4-alpha-D-glucosyltransferase | ADPglucose + G10495(n) <-> ADP + G10495(n+1) | cytosol | - | - | -
glycogen (starch) synthase | UDP-glucose + G10495(n) <-> UDP + G10495(n+1) | cytosol | - | - | -
R06243 | G10495(n+1) <-> G10589(n) | cytosol | - | - | -
sucrose:1,6-alpha-D-glucan 6-alpha-D-glucosyltransferase | Sucrose + G10502(n) <-> fru + G10502(n+1) | cytosol | - | - | -
R06208 | H2O + G10535(n+1) <-> fru + G10535(n) | cytosol | - | - | -
ADP-glucose:D-fructose 2-alpha-D-glucosyltransferase | ADP C10H12N5O10P2 + sucr <-> fru + ADPglucose C16H23N5O15P2 | cytosol | - | - | -
ADPglucose:protein 4-alpha-D-glucosyltransferase | Protein + ADPglucose C16H23N5O15P2 <-> ADP C10H12N5O10P2 + alpha-D-Glucosyl-protein | cytosol | - | - | -
ADP:alpha-D-aldose-1-phosphate adenylyltransferase | ADP C10H12N5O10P2 + g1p <-> Phosphate + ADPglucose C16H23N5O15P2 | cytosol | - | - | -
UDPgalactose:sucrose 6F-alpha-D-galactosyltransferase | UDP-galactose + Sucrose <-> UDP + Planteose | cytosol | - | - | -
R06135 | 2 Sucrose <-> D-Glucose + (Fruf)2(Glc)1 | cytosol | - | - | -